One subsystem of Path2Models BMID000000141855, a genome-scale metabolic model of Streptococcus thermophilus (strain ATCC BAA-250 / LMG 18311): 3 reactions and 3 genes.
The model assigns no subsystems; reactions are grouped by the KEGG pathway of their KEGG reaction, so a group may be only a fragment of its pathway. Arrows are two-way because the pipeline did not curate directions.

reaction | equation | compartment | EC | gene rule | PMID
L-Valine:2-oxoglutarate aminotransferase | 3-methyl-2-oxobutanoate + L-glutamate ⇌ L-valine zwitterion + 2-oxoglutarate | intracellular | 2.6.1.42, 2.6.1.6 | stu0590 or stu1636 or MetaCyc_GI6K_632_MONOMER | -
L-Isoleucine:2-oxoglutarate aminotransferase | 2-oxoglutarate + L-isoleucine zwitterion ⇌ (S)-3-methyl-2-oxovalerate + L-glutamate | intracellular | 2.6.1.42, 2.6.1.67 | stu0590 or MetaCyc_GI6K_632_MONOMER | -
L-Leucine:2-oxoglutarate aminotransferase | 4-methyl-2-oxopentanoate + L-glutamate ⇌ L-leucine zwitterion + 2-oxoglutarate | intracellular | 2.6.1.42, 2.6.1.6, 2.6.1.67 | stu0590 or MetaCyc_GI6K_632_MONOMER | -

Subsystem: Glucosinolate biosynthesis